Listeria_innocua_Clip11262_SEED_model (yw595/SEED), a genome-scale metabolic model of Listeria innocua Clip11262: subsystems with one or two reactions

Threonine degradation
1. L-Threonine acetaldehyde-lyase (rxn00541), EC 4.1.2.5
   L-Threonine <-> Glycine + Acetaldehyde  (cytosol)
   Genes: peg.331

Acetyl-CoA fermentation to Butyrate
1. Butanoyl-CoA:orthophosphate butanoyltransferase (rxn00871), EC 2.3.1.19
   Phosphate + H+ + Butyryl-CoA <-> CoA + Butanoylphosphate  (cytosol)
   Genes: peg.1395
2. ATP:butyrate 1-phosphotransferase (rxn01236), EC 2.7.2.7
   ATP + H+ + Butyrate <-> ADP + Butanoylphosphate  (cytosol)
   Genes: peg.1396

CMP-N-acetylneuraminate Biosynthesis
1. UDP-N-acetyl-D-glucosamine 2-epimerase (rxn00292), EC 5.1.3.14
   H2O + UDP-N-acetylglucosamine <-> UDP + N-Acetyl-D-mannosamine  (cytosol)
   Genes: peg.2663

Alanine biosynthesis
1. L-Valine:2-oxoglutarate aminotransferase (rxn00903), EC 2.6.1.6
   2-Oxoglutarate + L-Valine <-> L-Glutamate + 3-Methyl-2-oxobutanoate  (cytosol)
   Genes: peg.967
2. L-Alanine racemase (rxn00283), EC 5.1.1.1
   L-Alanine <-> D-Alanine  (cytosol)
   Genes: peg.879

Dihydroxyacetone kinases
1. Phosphoenolpyruvate:glycerone phosphotransferase (rxn00745), EC 2.7.1.121
   Phosphoenolpyruvate + Glycerone <-> Pyruvate + Glycerone-phosphate  (cytosol)
   Genes: (peg.2824 and peg.2825 and peg.2826 and peg.991 and peg.992) or (peg.363 and peg.364 and peg.991 and peg.992) or (peg.367 and peg.991 and peg.992)

Methicillin resistance in Staphylococci
1. UDP-N-acetylmuramoyl-L-alanyl-D-glutamate:meso-2,6- (rxn02011), EC 6.3.2.13
   ATP + meso-2,6-Diaminopimelate + UDP-N-acetylmuramoyl-L-alanyl-D-glutamate -> ADP + Phosphate + H+ + UDP-N-acetylmuramoyl-L-alanyl-D-gamma-glutamyl-meso-2-6-diaminopimelate  (cytosol)
   Genes: peg.2131

Riboflavin, FMN and FAD metabolism
1. ATP:riboflavin 5'-phosphotransferase (rxn00392), EC 2.7.1.26
   ATP + Riboflavin <-> ADP + FMN  (cytosol)
   Genes: (peg.1355) or (peg.731)
2. ATP:FMN adenylyltransferase (rxn00122), EC 2.7.7.2
   ATP + FMN -> PPi + FAD  (cytosol)
   Genes: (peg.1355) or (peg.731)

D-ribose utilization
1. D-Ribose-5-phosphate ketol-isomerase (rxn00777), EC 5.3.1.6
   ribose-5-phosphate <-> D-Ribulose5-phosphate  (cytosol)
   Genes: (peg.2793) or (peg.2803) or (peg.361) or (peg.494) or (peg.964)

Isoprenoid Biosynthesis
1. Dimethylallyl-diphosphate:isopentenyl-diphosphate (rxn01213), EC 2.5.1.10
   Isopentenyldiphosphate + DMAPP -> PPi + Geranyldiphosphate  (cytosol)
   Genes: peg.1389
2. Geranyl-diphosphate:isopentenyl-diphosphate geranyltrans-transferase (rxn01466), EC 2.5.1.10
   Isopentenyldiphosphate + Geranyldiphosphate -> PPi + Farnesyldiphosphate  (cytosol)
   Genes: peg.1389

Butanol Biosynthesis
1. rxn02527, EC 1.1.1.-
   NADH + H+ + Butanal <-> NAD + n-Butanol  (cytosol)
   Genes: peg.559
2. Acetyl-CoA:formate C-acetyltransferase (rxn00157), EC 2.3.1.54
   Acetyl-CoA + Formate <-> CoA + Pyruvate  (cytosol)
   Genes: (peg.1432 and peg.1433) or (peg.2018)

Glycerol fermenation to 1,3-propanediol
1. Glycerol hydro-lyase (rxn00768), EC 4.2.1.30
   Glycerol -> H2O + 3-Hydroxypropanal  (cytosol)
   Genes: peg.1107 and peg.1108 and peg.1109

Lysine degradation
1. L-Lysine carboxy-lyase (rxn00322), EC 4.1.1.18
   L-Lysine + H+ -> CO2 + Cadaverine  (cytosol)
   Genes: peg.2823

Lactose and Galactose Uptake and Utilization
1. alpha-D-Glucose 1-epimerase (rxn01171), EC 5.1.3.3
   D-Glucose <-> beta-D-Glucose  (cytosol)
   Genes: peg.2602
2. D-Tagatose 1,6-bisphosphate triosephosphate lyase (rxn00787), EC 4.1.2.40
   D-Tagatose 1,6-biphosphate <-> Glycerone-phosphate + Glyceraldehyde3-phosphate  (cytosol)
   Genes: peg.539

Methionine Salvage
1. 2-keto-4-methylthiobutyrate transamination (rxn05108), EC 2.6.1.5
   L-Glutamate + 4-methylthio 2-oxobutyrate <-> 2-Oxoglutarate + L-Methionine  (cytosol)
   Genes: peg.312

Trehalose Biosynthesis
1. alpha,alpha-Trehalose:orthophosphate beta-D-glucosyltransferase (rxn01966), EC 2.4.1.64
   Phosphate + H+ + TRHL <-> D-Glucose + beta-D-Glucose 1-phosphate  (cytosol)
   Genes: (peg.2212) or (peg.2945)

D-Tagatose and Galactitol Utilization
1. Galactitol-1-phosphate:NAD oxidoreductase (rxn03856), EC 1.1.1.-, 1.1.1.251
   NAD + Galactitol 1-phosphate <-> NADH + H+ + D-Tagatose 6-phosphate  (cytosol)
   Genes: (peg.2794) or (peg.502)
2. ATP:D-tagatose-6-phosphate 1-phosphotransferase (rxn02314), EC 2.7.1.144
   ATP + D-Tagatose 6-phosphate <-> ADP + D-Tagatose 1,6-biphosphate  (cytosol)
   Genes: (peg.1595) or (peg.2185) or (peg.2413)

Nudix proteins (nucleoside triphosphate hydrolases)
1. dUTP nucleotidohydrolase (rxn01519), EC 3.6.1.23
   H2O + dUTP -> PPi + dUMP  (cytosol)
   Genes: peg.1788

Polyamine Metabolism
1. L-Arginine carboxy-lyase (rxn00405), EC 4.1.1.19
   L-Arginine + H+ -> CO2 + Agmatine  (cytosol)
   Genes: peg.2823
2. Methylthioadenosine methylthioribohydrolase (rxn01021), EC 3.2.2.9
   H2O + 5-Methylthioadenosine <-> Adenine + 5-Methylthio-D-ribose  (cytosol)
   Genes: peg.1518

Fructose utilization
1. ATP:D-fructose-1-phosphate 6-phosphotransferase (rxn01492), EC 2.7.1.56
   ATP + D-fructose-1-phosphate <-> ADP + D-fructose-1,6-bisphosphate  (cytosol)
   Genes: (peg.2185) or (peg.2413)

Serine Biosynthesis
1. 3-Phospho-D-glycerate:NAD+ 2-oxidoreductase (rxn01101), EC 1.1.1.95
   NAD + 3-Phosphoglycerate <-> NADH + H+ + 3-Phosphonooxypyruvate  (cytosol)
   Genes: peg.3019
2. 3-Phosphoserine:2-oxoglutarate aminotransferase (rxn02914), EC 2.6.1.52
   2-Oxoglutarate + phosphoserine <-> L-Glutamate + 3-Phosphonooxypyruvate  (cytosol)
   Genes: peg.2937

Mannose Metabolism
1. D-Mannose-6-phosphate ketol-isomerase (rxn00559), EC 5.3.1.8
   D-mannose-6-phosphate <-> D-fructose-6-phosphate  (cytosol)
   Genes: peg.2201

N-linked Glycosylation in Bacteria
1. UDPglucose 4-epimerase (rxn00214), EC 5.1.3.2
   UDP-glucose <-> UDP-galactose  (cytosol)
   Genes: peg.2603

Glycine cleavage system
1. glycine:lipoylprotein oxidoreductase (decarboxylating and (rxn06377), EC 1.4.4.2
   Glycine + H+ + Lipoylprotein -> CO2 + S-Aminomethyldihydrolipoylprotein  (cytosol)
   Genes: peg.1375 and peg.1376
2. S-aminomethyldihydrolipoylprotein:(6S)-tetrahydrofolate (rxn06600), EC 2.1.2.10
   Tetrahydrofolate + S-Aminomethyldihydrolipoylprotein -> NH3 + 5-10-Methylenetetrahydrofolate + Dihydrolipolprotein  (cytosol)
   Genes: peg.1374 and peg.2502

Teichoic and lipoteichoic acids biosynthesis
1. CTP:sn-glycerol-3-phosphate cytidylyltransferase (rxn00621), EC 2.7.7.39
   CTP + Glycerol-3-phosphate <-> PPi + CDPglycerol  (cytosol)
   Genes: peg.1066

Di-Inositol-Phosphate biosynthesis
1. myo-Inositol 1-phosphate phosphahydrolase (rxn00881), EC 3.1.3.25
   H2O + Inositol 1-phosphate -> Phosphate + H+ + L-Inositol  (cytosol)
   Genes: peg.1044

Arginine and Ornithine Degradation
1. L-Arginine iminohydrolase (rxn00395), EC 3.5.3.6
   H2O + L-Arginine -> NH3 + Citrulline  (cytosol)
   Genes: peg.36

Protection from Reactive Oxygen Species
1. hydrogen-peroxide:hydrogen-peroxide oxidoreductase (rxn00006), EC 1.11.1.21, 1.11.1.6
   2 H2O2 -> 2 H2O + O2  (cytosol)
   Genes: peg.2900

Phenylalanine synthesis
1. Prephenate hydro-lyase (decarboxylating) (rxn01000), EC 4.2.1.91
   H+ + Prephenate -> H2O + CO2 + Phenylpyruvate  (cytosol)
   Genes: peg.1560

Glycerolipid and Glycerophospholipid Metabolism in Bacteria
1. ATP:(R)-glycerate 3-phosphotransferase (rxn01102), EC 2.7.1.31
   ATP + Glycerate <-> ADP + 3-Phosphoglycerate  (cytosol)
   Genes: peg.2944
2. Glycerol:NAD+ oxidoreductase (rxn00763), EC 1.1.1.2
   NAD + Glycerol <-> NADH + H+ + D-Glyceraldehyde  (cytosol)
   Genes: (peg.1125) or (peg.1664) or (peg.762)

D-gluconate and ketogluconates metabolism
1. ATP:D-Gluconate 6-phosphotransferase (rxn01275), EC 2.7.1.12
   ATP + GLCN <-> ADP + 6-Phospho-D-gluconate  (cytosol)
   Genes: peg.2841

One-carbon metabolism by tetrahydropterines
1. 5-Formyltetrahydrofolate cyclo-ligase (ADP-forming) (rxn01653), EC 6.3.3.2
   ATP + 5-Formyltetrahydrofolate -> ADP + Phosphate + 5-10-Methenyltetrahydrofolate  (cytosol)
   Genes: peg.1362

Glutathione synthesis
1. L-Glutamate:L-cysteine gamma-ligase (ADP-forming) (rxn00646), EC 6.3.2.2
   ATP + L-Glutamate + L-Cysteine -> ADP + Phosphate + H+ + gamma-Glutamylcysteine  (cytosol)
   Genes: peg.2893
2. gamma-L-Glutamyl-L-cysteine:glycine ligase (ADP-forming) (rxn00351), EC 6.3.2.3
   ATP + Glycine + gamma-Glutamylcysteine -> ADP + Phosphate + GSH + H+  (cytosol)
   Genes: peg.2893

Fermentations: Lactate
1. (S)-Lactate:NAD+ oxidoreductase (rxn00499), EC 1.1.1.27
   NAD + L-Lactate <-> NADH + Pyruvate + H+  (cytosol)
   Genes: (peg.1558) or (peg.240)

Ubiquinone Biosynthesis
1. rxn03397, EC 2.1.1.-
   S-Adenosyl-L-methionine + 2-Octaprenyl-6-methoxy-1,4-benzoquinone -> S-Adenosyl-homocysteine + H+ + 2-Octaprenyl-3-methyl-6-methoxy-1,4-benzoquinone  (cytosol)
   Genes: peg.2032

Sucrose utilization
1. ATP:D-fructose 6-phosphotransferase (rxn00547), EC 2.7.1.1
   ATP + D-Fructose <-> ADP + D-fructose-6-phosphate  (cytosol)
   Genes: peg.804

Trehalose Uptake and Utilization
1. alpha,alpha-Trehalose-6-phosphate phosphoglucohydrolase (rxn00606), EC 3.2.1.93
   H2O + Trehalose 6-phosphate <-> D-Glucose + D-glucose-6-phosphate  (cytosol)
   Genes: (peg.1212) or (peg.850)

Chitin and N-acetylglucosamine utilization
1. N-Acetyl-D-glucosamine-6-phosphate amidohydrolase (rxn01484), EC 3.5.1.25
   H2O + N-Acetyl-D-glucosamine 6-phosphate <-> Acetate + D-Glucosamine phosphate  (cytosol)
   Genes: (peg.2199) or (peg.945)

Threonine anaerobic catabolism gene cluster
1. Acetyl-CoA:formate C-acetyltransferase (rxn04794), EC 2.3.1.54
   CoA + 2-Oxobutyrate <-> Formate + Propionyl-CoA  (cytosol)
   Genes: (peg.1432) or (peg.2018)

Hexitol degradation
1. D-sorbitol-6-phosphate:NAD 2-oxidoreductase (rxn03886), EC 1.1.1.140
   NAD + Sorbitol 6-phosphate <-> NADH + H+ + D-fructose-6-phosphate  (cytosol)
   Genes: peg.546
2. ATP:D-fructose-6-phosphate 1-phosphotransferase (rxn00545), EC 2.7.1.11
   ATP + D-fructose-6-phosphate <-> ADP + D-fructose-1,6-bisphosphate  (cytosol)
   Genes: peg.1595

Calvin-Benson cycle
1. Sedoheptulose 1,7-bisphosphate D-glyceraldehyde-3-phosphate-lyase (rxn01334), EC 4.1.2.13
   Sedoheptulose 1,7-bisphosphate <-> Glycerone-phosphate + D-Erythrose4-phosphate  (cytosol)
   Genes: peg.2683

Siderophore enterobactin biosynthesis and ferric enterbactin transport
1. Isochorismate pyruvate-hydrolase (rxn02177), EC 3.3.2.1
   H2O + Isochorismate -> Pyruvate + 2,3-Dihydroxy-2,3-dihydrobenzoate  (cytosol)
   Genes: peg.634

Serine-glyoxylate cycle
1. 5,10-Methenyltetrahydrofolate 5-hydrolase(decyclizing) (rxn01211), EC 6.3.4.3
   H2O + 5-10-Methenyltetrahydrofolate <-> H+ + 10-Formyltetrahydrofolate  (cytosol)
   Genes: (peg.1386) or (peg.1977)

Catechol branch of beta-ketoadipate pathway
1. 2,5-Dihydro-5-oxofuran-2-acetate lyase (decyclizing) (rxn02782), EC 5.5.1.1
   Muconolactone <-> H+ + cis,cis-Muconate  (cytosol)
   Genes: peg.195

Ethanolamine utilization
1. Ethanolamine ammonia-lyase (rxn00539), EC 4.3.1.7
   Aminoethanol -> NH3 + Acetaldehyde  (cytosol)
   Genes: peg.1129 and peg.1130

Pyruvate:ferredoxin oxidoreductase
1. rxn05938, EC 1.2.7.1
   CO2 + Acetyl-CoA + H+ + Reducedferredoxin <-> CoA + Pyruvate + Oxidizedferredoxin  (cytosol)
   Genes: peg.819

tRNA processing
1. Uracil hydro-lyase (adding D-ribose 5-phosphate) (rxn00776), EC 4.2.1.70
   Uracil + ribose-5-phosphate <-> H2O + Pseudouridine 5'-phosphate  (cytosol)
   Genes: (peg.1354 and peg.2729) or (peg.1944 and peg.2050 and peg.2419)

Murein hydrolase regulation and cell death
1. 2-Acetolactate carboxy-lyase (rxn02113), EC 4.1.1.5
   H+ + ALCTT -> CO2 + ACTN  (cytosol)
   Genes: peg.2086

Glu-tRNA(Gln) transamidation
1. L-Glutamate:tRNA(Glu) ligase (AMP-forming) (rxn06937), EC 6.1.1.24
   ATP + L-Glutamate + H+ + tRNA-Glu -> PPi + AMP + L-Glutamyl-tRNA-Glu  (cytosol)
   Genes: peg.267

D-galactarate, D-glucarate and D-glycerate catabolism
1. (R)-Glycerate:NAD+ oxidoreductase (rxn01280), EC 1.1.1.60
   NAD + Glycerate <-> NADH + H+ + Tartronate semialdehyde  (cytosol)
   Genes: peg.994

Chorismate Synthesis
1. Chorismate pyruvatemutase (rxn01256), EC 5.4.99.5
   Chorismate -> Prephenate  (cytosol)
   Genes: (peg.1630) or (peg.2027)
2. Prephenate:NAD+ oxidoreductase(decarboxylating) (rxn01268), EC 1.3.1.43
   NAD + Prephenate -> NADH + CO2 + p-hydroxyphenylpyruvate  (cytosol)
   Genes: peg.2025

tRNA modification Archaea Henri
1. GTP 7,8-8,9-dihydrolase (rxn00299), EC 3.5.4.16
   H2O + GTP -> Formate + H+ + 7,8-Dihydroneopterin 3'-triphosphate  (cytosol)
   Genes: peg.2034

Biotin biosynthesis
1. Biotin:CoA ligase (AMP-forming) (rxn00792), EC 6.2.1.11
   PPi + Biotinyl-5-AMP -> ATP + H+ + BIOT  (cytosol)
   Genes: peg.2005